SRR9220434.asm1 (Gibbons-Lab/2021_microbiome_course_data): Transport, Outer Membrane Porin
Organism: an organism or community that the file does not name
78 reactions and 1 gene.
The model file names no subsystems; reactions are grouped by the subsystem or pathway that their identifiers have in BiGG, VMH, KEGG or MetaCyc, so a group may be only a fragment of its pathway.

- 3 AMP [extracellular space] ⇌ 3 AMP [periplasm]. 3AMP transport via diffusion (extracellular to periplasm), no gene assigned.
- 3 CMP [extracellular space] ⇌ 3 CMP [periplasm]. 3CMP transport via diffusion (extracellular to periplasm), no gene assigned.
- Guanosine 3 phosphate [extracellular space] ⇌ Guanosine 3 phosphate [periplasm]. 3GMP transport via diffusion (extracellular to periplasm), no gene assigned.
- 3 UMP [extracellular space] ⇌ 3 UMP [periplasm]. 3UMP transport via diffusion (extracellular to periplasm), no gene assigned.
- 5-Dehydro-D-gluconate [extracellular space] ⇌ 5-Dehydro-D-gluconate [periplasm]. 5-Dehydro-D-gluconate transport via diffusion (extracellular to periplasm), no gene assigned.
- 4-Aminobutanoate [extracellular space] ⇌ 4-Aminobutanoate [periplasm]. 4-aminobutyrate transport via diffusion (extracellular to periplasm), no gene assigned.
- N-Acetyl-D-glucosamine [extracellular space] ⇌ N-Acetyl-D-glucosamine [periplasm]. N-Acetyl-D-glucosamine transport via diffusion (extracellular to periplasm), no gene assigned.
- Adenine [extracellular space] ⇌ Adenine [periplasm]. Adenine transport via diffusion (extracellular to periplasm), no gene assigned.
- 2-Oxoglutarate [extracellular space] ⇌ 2-Oxoglutarate [periplasm]. Alpha-ketoglutarate transport via diffusion (extracellular to periplasm), no gene assigned.
- D-Alanyl-D-alanine [extracellular space] ⇌ D-Alanyl-D-alanine [periplasm]. D-alanyl-D-alanine (DalaDala) transport via diffusion (extracellular to periplasm), no gene assigned.
- L-Alanine [extracellular space] ⇌ L-Alanine [periplasm]. L-alanine transport via diffusion (extracellular to periplasm), no gene assigned.
- N-Acetyl-D-glucosamine(anhydrous)N-Acetylmuramic acid [extracellular space] ⇌ N-Acetyl-D-glucosamine(anhydrous)N-Acetylmuramic acid [periplasm]. GlcNAc-anhMurNAc transport via diffusion (extracellular to periplasm), no gene assigned.
- L-Arginine [extracellular space] ⇌ L-Arginine [periplasm]. L-arginine transport via diffusion (extracellular to periplasm), no gene assigned.
- L-Aspartate [extracellular space] ⇌ L-Aspartate [periplasm]. L-aspartate transport via diffusion (extracellular to periplasm), no gene assigned.
- Beta-Alanine [extracellular space] ⇌ Beta-Alanine [periplasm]. Beta-alanine transport via diffusion (extracellular to periplasm), no gene assigned.
- Cadmium [extracellular space] ⇌ Cadmium [periplasm]. Cadmium (Cd+2) transport via diffusion (extracellular to periplasm), no gene assigned.
- Choline [extracellular space] ⇌ Choline [periplasm]. Choline transport via diffusion (extracellular to periplasm), no gene assigned.
- N,N'-diacetylchitobiose [extracellular space] ⇌ N,N'-diacetylchitobiose [periplasm]. Chitobiose transport via diffusion (extracellular to periplasm), no gene assigned.
- Citrate [extracellular space] ⇌ Citrate [periplasm]. Citrate transport via diffusion (extracellular to periplasm), no gene assigned.
- Cellobiose [extracellular space] ⇌ Cellobiose [periplasm]. Cellobiose transport transport via diffusion extracellular to periplasm, no gene assigned.
- Chloride [extracellular space] ⇌ Chloride [periplasm]. Chloride (Cl-1) transport via diffusion (extracellular to periplasm), no gene assigned.
- Chloramphenicol [extracellular space] ⇌ Chloramphenicol [periplasm]. Chloramphenicol transport via diffusion (extracellular to periplasm), no gene assigned.
- CO2 [extracellular space] ⇌ CO2 [periplasm]. CO2 transport via diffusion (extracellular to periplasm), spontaneous (no gene).
- L-Carnitine [extracellular space] ⇌ L-Carnitine [periplasm]. L-carnitine transport via diffusion (extracellular to periplasm), no gene assigned.
- Decanoate (n-C10:0) [extracellular space] ⇌ Decanoate (n-C10:0) [periplasm]. Decanoate transport via diffusion (extracellular to periplasm), no gene assigned.
- D-Serine [extracellular space] ⇌ D-Serine [periplasm]. D-serine transport via diffusion (extracellular to periplasm), no gene assigned.
- Ethanolamine [extracellular space] ⇌ Ethanolamine [periplasm]. Ethanolamine transport via diffusion (extracellular), no gene assigned.
- Fe2+ [extracellular space] ⇌ Fe2+ [periplasm]. Iron (II) transport via diffusion (extracellular to periplasm), no gene assigned.
- Iron (Fe3+) [extracellular space] ⇌ Iron (Fe3+) [periplasm]. Iron (III) transport via diffusion (extracellular to periplasm), no gene assigned.
- D-Glucose 1-phosphate [extracellular space] ⇌ D-Glucose 1-phosphate [periplasm]. D-glucose 1-phosphate transport via diffusion, no gene assigned.
- Sn-Glycero-3-phosphocholine [extracellular space] ⇌ Sn-Glycero-3-phosphocholine [periplasm]. Glycero-3-phosphocholine transport via diffusion (extracellular to periplasm), no gene assigned.
- Sn-Glycero-3-phosphoethanolamine [extracellular space] ⇌ Sn-Glycero-3-phosphoethanolamine [periplasm]. Glycero-3-phosphoethanolamine transport via diffusion (extracellular to periplasm), no gene assigned.
- Sn-Glycero-3-phospho-1-inositol [extracellular space] ⇌ Sn-Glycero-3-phospho-1-inositol [periplasm]. Glycero-3-phospho-1-inositol transport via diffusion (extracellular to periplasm), no gene assigned.
- D-Gluconate [extracellular space] ⇌ D-Gluconate [periplasm]. D-gluconate transport via diffusion (extracellular to periplasm), no gene assigned.
- L-Glutamine [extracellular space] ⇌ L-Glutamine [periplasm]. L-glutamine transport via diffusion (extracellular to periplasm), no gene assigned.
- Glycine betaine [extracellular space] ⇌ Glycine betaine [periplasm]. Glycine betaine transport via diffusion (extracellular to periplasm), no gene assigned.
- Glycerol 2-phosphate [extracellular space] ⇌ Glycerol 2-phosphate [periplasm]. Glycerol-2-phosphate transport via diffusion (extracellular to periplasm), no gene assigned.
- H2O [extracellular space] ⇌ H2O [periplasm]. H2O transport via diffusion (extracellular to periplasm), spontaneous (no gene).
- L-Histidine [extracellular space] ⇌ L-Histidine [periplasm]. L-histidine transport via diffusion (extracellular to periplasm), no gene assigned.
- Hexanoate (n-C6:0) [extracellular space] ⇌ Hexanoate (n-C6:0) [periplasm]. Hexanoate transport via diffusion (extracellular to periplasm), no gene assigned.
- L-Idonate [extracellular space] ⇌ L-Idonate [periplasm]. L-idonate transport via diffusion (extracellular to periplasm), no gene assigned.
- L-alanine-L-glutamate [extracellular space] ⇌ L-alanine-L-glutamate [periplasm]. L-alanyl-L-glutamate transport via diffusion (extracellular to periplasm), no gene assigned.
- L-Leucine [extracellular space] ⇌ L-Leucine [periplasm]. L-leucine transport via diffusion (extracellular to periplasm), no gene assigned.
- L-Lysine [extracellular space] ⇌ L-Lysine [periplasm]. L-lysine transport via diffusion (extracellular to periplasm), no gene assigned.
- D-Mannose [extracellular space] ⇌ D-Mannose [periplasm]. D-mannose transport via diffusion (extracellular to periplasm), no gene assigned.
- Methanol [extracellular space] ⇌ Methanol [periplasm]. Methanol transport via diffusion (extracellular to periplasm), spontaneous (no gene).
- D-Methionine [extracellular space] ⇌ D-Methionine [periplasm]. D-methionine transport via diffusion (extracellular to periplasm), no gene assigned.
- L-Methionine [extracellular space] ⇌ L-Methionine [periplasm]. L-methionine transport via diffusion (extracellular to periplasm), no gene assigned.
- Magnesium [extracellular space] ⇌ Magnesium [periplasm]. Magnesium (Mg+2) transport via diffusion (extracellular to periplasm), no gene assigned.
- S-Methyl-L-methionine [extracellular space] ⇌ S-Methyl-L-methionine [periplasm]. S-methyl-L-methionine transport via diffusion (extracellular to periplasm), no gene assigned.
- Ammonium [extracellular space] ⇌ Ammonium [periplasm]. Ammonia transport via diffusion (extracellular to periplasm), spontaneous (no gene).
- NMN [extracellular space] ⇌ NMN [periplasm]. NMN transport via diffusion (extracellular to periplasm), no gene assigned.
- Nitrite [extracellular space] ⇌ Nitrite [periplasm]. Nitrite transport via diffusion (extracellular to periplasm), no gene assigned.
- Nitrate [extracellular space] ⇌ Nitrate [periplasm]. Nitrate transport via diffusion (extracellular to periplasm), no gene assigned.
- O2 [extracellular space] ⇌ O2 [periplasm]. Oxygen transport via diffusion (extracellular to periplasm), spontaneous (no gene).
- Octanoate (n-C8:0) [extracellular space] ⇌ Octanoate (n-C8:0) [periplasm]. Octanoate transport via diffusion (extracellular to periplasm), no gene assigned.
- Ornithine [extracellular space] ⇌ Ornithine [periplasm]. Ornithine transport via diffusion (extracellular to periplasm), no gene assigned.
- Phenylacetaldehyde [extracellular space] ⇌ Phenylacetaldehyde [periplasm]. Phenethylacetaldehyde transport via diffusion (extracellular to periplasm), no gene assigned.
- Phenethylamine [extracellular space] ⇌ Phenethylamine [periplasm]. Phenethylamine transport via diffusion (extracellular to periplasm), no gene assigned.
- Propionate (n-C3:0) [extracellular space] ⇌ Propionate (n-C3:0) [periplasm]. Propionate transport via diffusion, no gene assigned.
- L-Proline [extracellular space] ⇌ L-Proline [periplasm]. L-proline transport via diffusion (extracellular to periplasm), no gene assigned.
- O-Phospho-L-serine [extracellular space] ⇌ O-Phospho-L-serine [periplasm]. Phospho-L-serine transport via diffusion (extracellular to periplasm), no gene assigned.
- Alpha-D-Ribose 5-phosphate [extracellular space] ⇌ Alpha-D-Ribose 5-phosphate [periplasm]. Ribose 5-phosphate transport via diffusion (extracellular to periplasm), no gene assigned.
- Raffinose [extracellular space] ⇌ Raffinose [periplasm]. Raffinose transport transport via diffusion extracellular to periplasm, no gene assigned.
- Selenate [extracellular space] ⇌ Selenate [periplasm]. Selenate transport via diffusion (extracellular to periplasm), no gene assigned.
- Shikimate [extracellular space] ⇌ Shikimate [periplasm]. Shikimate transport via diffusion (extracellular to periplasm), no gene assigned.
- Selenite [extracellular space] ⇌ Selenite [periplasm]. Selenite transport via diffusion (extracellular to periplasm), no gene assigned.
- Sulfate [extracellular space] ⇌ Sulfate [periplasm]. Sulfate transport via diffusion (extracellular to periplasm), no gene assigned.
- Sucrose [extracellular space] ⇌ Sucrose [periplasm]. Sucrose transport transport via diffusion (extracellular to periplasm), no gene assigned.
- Sucrose [periplasm] → Sucrose [cytosol]. Sucrose transport via permease, encoded by k141_16_187.
- L-Threonine O-3-phosphate [extracellular space] ⇌ L-Threonine O-3-phosphate [periplasm]. Phospho-L-threonine transport via diffusion (extracellular to periplasm), no gene assigned.
- Trehalose [extracellular space] ⇌ Trehalose [periplasm]. Trehalose transport via diffusion (extracellular to periplasm), no gene assigned.
- UMP [extracellular space] ⇌ UMP [periplasm]. UMP transport via diffusion (extracellular to periplasm), no gene assigned.
- Urate [extracellular space] ⇌ Urate [periplasm]. Uric acid transport, no gene assigned.
- Uracil [extracellular space] ⇌ Uracil [periplasm]. Uracil transport via diffusion (extracellular to periplasm), no gene assigned.
- L-Valine [extracellular space] ⇌ L-Valine [periplasm]. L-valine transport via diffusion (extracellular to periplasm), no gene assigned.
- Xanthine [extracellular space] ⇌ Xanthine [periplasm]. Xanthine transport via diffusion (extracellular to periplasm), no gene assigned.
- D-Xylose [extracellular space] ⇌ D-Xylose [periplasm]. D-xylose transport via diffusion (extracellular to periplasm), no gene assigned.